Metabolic pathways - Amycolatopsis methanolica (part 3 of 10)
KEGG pathway amq01100
Organism: Amycolatopsis methanolica (Prokaryotes > Bacteria > Actinomycetota > Amycolatopsis)
Genes are placed on KEGG's reference pathway by orthology. The organism may not use every step.

[Ornithine-ammonia cycle (module M00978, complete in this genome)]
(2) L-Glutamine <=> Carbamoyl phosphate. 2 ATP + L-Glutamine + HCO3- + H2O <=> 2 ADP + Orthophosphate + L-Glutamate + Carbamoyl phosphate (R00575, EC 6.3.5.5). Catalysed by carbamoyl-phosphate synthase large subunit: carB (AMETH_4143); carbamoyl-phosphate synthase small subunit: carA (AMETH_4144).
(3) Carbamoyl phosphate <=> L-Citrulline. Carbamoyl phosphate + L-Ornithine <=> Orthophosphate + L-Citrulline (R01398, EC 2.1.3.3). Catalysed by ornithine carbamoyltransferase: argF (AMETH_2681).
(4) L-Citrulline <=> N-(L-Arginino)succinate. ATP + L-Citrulline + L-Aspartate <=> AMP + Diphosphate + N-(L-Arginino)succinate (R01954, EC 6.3.4.5). Catalysed by argininosuccinate synthase: argG (AMETH_3790).
(5) N-(L-Arginino)succinate <=> L-Arginine. N-(L-Arginino)succinate <=> Fumarate + L-Arginine (R01086, EC 4.3.2.1). Catalysed by argininosuccinate lyase: argH (AMETH_2683).
(6) L-Arginine <=> CO2 + Ammonia. L-Arginine + 2 H2O <=> L-Ornithine + CO2 + 2 Ammonia (R13308, EC 3.5.3.27). Catalysed by arginine dihydrolase: AMETH_0505.

[Ornithine biosynthesis, glutamate => ornithine (module M00028, complete in this genome)]
(1) L-Glutamate <=> N-Acetyl-L-glutamate. Acetyl-CoA + L-Glutamate <=> CoA + N-Acetyl-L-glutamate (R00259, EC 2.3.1.1). Catalysed by amino-acid N-acetyltransferase: argA (AMETH_2494); glutamate N-acetyltransferase / amino-acid N-acetyltransferase: argJ (AMETH_2678); N-acetylglutamate synthase: AMETH_0933.
(2) N-Acetyl-L-glutamate <=> N-Acetyl-L-glutamate 5-phosphate. ATP + N-Acetyl-L-glutamate <=> ADP + N-Acetyl-L-glutamate 5-phosphate (R02649, EC 2.7.2.8). Catalysed by acetylglutamate kinase: argB (AMETH_2679).
(3) N-Acetyl-L-glutamate 5-phosphate <=> N-Acetyl-L-glutamate 5-semialdehyde. N-Acetyl-L-glutamate 5-semialdehyde + Orthophosphate + NADP+ <=> N-Acetyl-L-glutamate 5-phosphate + NADPH + H+ (R03443, EC 1.2.1.38). Catalysed by N-acetyl-gamma-glutamyl-phosphate reductase: argC (AMETH_2677).
(4) N-Acetyl-L-glutamate 5-semialdehyde <=> N-Acetylornithine. N-Acetylornithine + 2-Oxoglutarate <=> N-Acetyl-L-glutamate 5-semialdehyde + L-Glutamate (R02283, EC 2.6.1.11). Catalysed by acetylornithine/N-succinyldiaminopimelate aminotransferase: argD (AMETH_2680).
(5) N-Acetylornithine <=> L-Ornithine. N-Acetylornithine + L-Glutamate <=> L-Ornithine + N-Acetyl-L-glutamate (R02282, EC 2.3.1.35). Catalysed by glutamate N-acetyltransferase / amino-acid N-acetyltransferase: argJ.

[Guanine ribonucleotide biosynthesis, IMP => GDP,GTP (module M00050, complete in this genome)]
(1) IMP <=> Xanthosine 5'-phosphate. IMP + NAD+ + H2O <=> Xanthosine 5'-phosphate + NADH + H+ (R01130, EC 1.1.1.205). Catalysed by IMP dehydrogenase: guaB (AMETH_0738), guaB (AMETH_0739).
(2) Xanthosine 5'-phosphate <=> GMP. ATP + Xanthosine 5'-phosphate + Ammonia <=> AMP + Diphosphate + GMP (R01230, EC 6.3.5.2). Catalysed by GMP synthase (glutamine-hydrolysing): guaA (AMETH_0748). Alternatively: ATP + Xanthosine 5'-phosphate + L-Glutamine + H2O <=> AMP + Diphosphate + GMP + L-Glutamate (R01231, EC 6.3.5.2). Catalysed by GMP synthase (glutamine-hydrolysing): guaA.
(3) GMP <=> GDP. ATP + GMP <=> ADP + GDP (R00332, EC 2.7.4.8). Catalysed by guanylate kinase: gmk (AMETH_4140).
(4) GDP <=> GTP. ATP + GDP <=> ADP + GTP (R00330, EC 2.7.4.6). Catalysed by nucleoside-diphosphate kinase: ndk.

[Pyrimidine ribonucleotide biosynthesis, UMP => UDP/UTP,CDP/CTP (module M00052, complete in this genome)]
(1) UMP <=> UDP. ATP + UMP <=> ADP + UDP (R00158, EC 2.7.4.22). Catalysed by uridylate kinase: pyrH (AMETH_1642).
(2) UDP <=> UTP. ATP + UDP <=> ADP + UTP (R00156, EC 2.7.4.6). Catalysed by nucleoside-diphosphate kinase: ndk.
(3) UTP <=> CTP. ATP + UTP + Ammonia <=> ADP + Orthophosphate + CTP (R00571, EC 6.3.4.2). Catalysed by CTP synthase: pyrG (AMETH_2699). Alternatively: ATP + UTP + L-Glutamine + H2O <=> ADP + Orthophosphate + CTP + L-Glutamate (R00573, EC 6.3.4.2). Catalysed by CTP synthase: pyrG.
(4) CTP <=> CDP. ATP + CDP <=> ADP + CTP (R00570, EC 2.7.4.6). Catalysed by nucleoside-diphosphate kinase: ndk.

[Ectoine biosynthesis, aspartate => ectoine (module M00033, complete in this genome)]
(1) L-Aspartate <=> 4-Phospho-L-aspartate. Reaction R00480 (lysC), as in step 1 of module M00018.
(2) 4-Phospho-L-aspartate <=> L-Aspartate 4-semialdehyde. Reaction R02291 (asd), as in step 2 of module M00018.
(3) L-Aspartate 4-semialdehyde <=> L-2,4-Diaminobutanoate. L-Glutamate + L-Aspartate 4-semialdehyde <=> 2-Oxoglutarate + L-2,4-Diaminobutanoate (R06977, EC 2.6.1.76). Catalysed by diaminobutyrate-2-oxoglutarate transaminase: ectB (AMETH_6464).
(4) L-2,4-Diaminobutanoate <=> N(gamma)-Acetyldiaminobutyrate. L-2,4-Diaminobutanoate + Acetyl-CoA <=> N(gamma)-Acetyldiaminobutyrate + CoA (R06978, EC 2.3.1.178). Catalysed by L-2,4-diaminobutyric acid acetyltransferase: ectA (AMETH_6465).
(5) N(gamma)-Acetyldiaminobutyrate <=> Ectoine. N(gamma)-Acetyldiaminobutyrate <=> H2O + Ectoine (R06979, EC 4.2.1.108). Catalysed by L-ectoine synthase: ectC (AMETH_6463).

[Pantothenate biosynthesis, valine/L-aspartate => pantothenate (module M00119, complete in this genome)]
(1) L-Valine <=> 3-Methyl-2-oxobutanoic acid. Reaction R01214 (ilvE), as in step 5 of module M00019.
(2) 3-Methyl-2-oxobutanoic acid <=> 2-Dehydropantoate. 5,10-Methylenetetrahydrofolate + 3-Methyl-2-oxobutanoic acid + H2O <=> Tetrahydrofolate + 2-Dehydropantoate (R01226, EC 2.1.2.11). Catalysed by 3-methyl-2-oxobutanoate hydroxymethyltransferase: panB (AMETH_1086).
(3) 2-Dehydropantoate <=> (R)-Pantoate. (R)-Pantoate + NADP+ <=> 2-Dehydropantoate + NADPH + H+ (R02472, EC 1.1.1.169). Catalysed by 2-dehydropantoate 2-reductase: apbA (AMETH_4292).
(4) New starting compound: L-Aspartate <=> beta-Alanine. L-Aspartate <=> beta-Alanine + CO2 (R00489, EC 4.1.1.11, 4.1.1.15). Catalysed by aspartate 1-decarboxylase: panD (AMETH_6562); glutamate decarboxylase: gadB (AMETH_6653).
(5) (R)-Pantoate + beta-Alanine <=> Pantothenate. ATP + (R)-Pantoate + beta-Alanine <=> AMP + Diphosphate + Pantothenate (R02473, EC 6.3.2.1). Catalysed by pantoate--beta-alanine ligase: panC (AMETH_6563).

[Coenzyme A biosynthesis, pantothenate => CoA (module M00120, complete in this genome)]
(1) Pantothenate <=> D-4'-Phosphopantothenate. ATP + Pantothenate <=> ADP + D-4'-Phosphopantothenate (R03018, EC 2.7.1.33). Catalysed by type I pantothenate kinase: coaA (AMETH_0201); type III pantothenate kinase: coaX (AMETH_6561).
(2) D-4'-Phosphopantothenate <=> (R)-4'-Phosphopantothenoyl-L-cysteine. CTP + D-4'-Phosphopantothenate + L-Cysteine <=> CMP + Diphosphate + (R)-4'-Phosphopantothenoyl-L-cysteine (R04231, EC 6.3.2.5). Catalysed by phosphopantothenoylcysteine decarboxylase / phosphopantothenate---cysteine ligase: dfp (AMETH_4138).
(3) (R)-4'-Phosphopantothenoyl-L-cysteine <=> Pantetheine 4'-phosphate. (R)-4'-Phosphopantothenoyl-L-cysteine <=> Pantetheine 4'-phosphate + CO2 (R03269, EC 4.1.1.36). Catalysed by phosphopantothenoylcysteine decarboxylase / phosphopantothenate---cysteine ligase: dfp.
(4) Pantetheine 4'-phosphate <=> Dephospho-CoA. ATP + Pantetheine 4'-phosphate <=> Diphosphate + Dephospho-CoA (R03035, EC 2.7.7.3). Catalysed by pantetheine-phosphate adenylyltransferase: coaD (AMETH_1560).
(5) Dephospho-CoA <=> CoA. ATP + Dephospho-CoA <=> ADP + CoA (R00130, EC 2.7.1.24). Catalysed by dephospho-CoA kinase: coaE (AMETH_2607).

[Biotin biosynthesis, pimeloyl-ACP/CoA => biotin (module M00123, complete in this genome)]
(1) Pimeloyl-[acyl-carrier protein] <=> 8-Amino-7-oxononanoate. Pimeloyl-[acyl-carrier protein] + L-Alanine <=> 8-Amino-7-oxononanoate + Acyl-carrier protein + CO2 (R10124, EC 2.3.1.47). Catalysed by 8-amino-7-oxononanoate synthase: bioF (AMETH_1664), bioF (AMETH_3250).
(2) New starting compound: Pimeloyl-CoA <=> 8-Amino-7-oxononanoate. Pimeloyl-CoA + L-Alanine <=> 8-Amino-7-oxononanoate + CoA + CO2 (R03210, EC 2.3.1.47). Catalysed by 8-amino-7-oxononanoate synthase: bioF.
(3) 8-Amino-7-oxononanoate <=> 7,8-Diaminononanoate. S-Adenosyl-L-methionine + 8-Amino-7-oxononanoate <=> S-Adenosyl-4-methylthio-2-oxobutanoate + 7,8-Diaminononanoate (R03231, EC 2.6.1.62). Catalysed by adenosylmethionine---8-amino-7-oxononanoate aminotransferase: bioA (AMETH_3249).
(4) 7,8-Diaminononanoate <=> Dethiobiotin. ATP + 7,8-Diaminononanoate + CO2 <=> ADP + Orthophosphate + Dethiobiotin (R03182, EC 6.3.3.3). Catalysed by dethiobiotin synthetase: bioD (AMETH_5109).
(5) Dethiobiotin <=> Biotin. Dethiobiotin + Sulfur donor + 2 S-Adenosyl-L-methionine + 2 e- + 2 H+ <=> Biotin + 2 L-Methionine + 2 5'-Deoxyadenosine (R01078, EC 2.8.1.6). Catalysed by biotin synthase: bioB (AMETH_3248).

[Galactofuranan biosynthesis, decaprenyl phosphate + UDP-GlcNAc (+ dTDP-Rha/UDP-Galf) => GL-5 (module M00888, complete in this genome)]
(1) Decaprenol phosphate + UDP-N-acetyl-D-glucosamine <=> GlcNAc-pyrophosphoryldecaprenol. UDP-N-acetyl-D-glucosamine + Decaprenol phosphate <=> UMP + GlcNAc-pyrophosphoryldecaprenol (R12075, EC 2.7.8.35). Catalysed by UDP-GlcNAc:undecaprenyl-phosphate/decaprenyl-phosphate GlcNAc-1-phosphate transferase: rfe (AMETH_1349).
(2) GlcNAc-pyrophosphoryldecaprenol + dTDP-L-rhamnose <=> Rhamnosyl-N-acetyl-glucosaminyl-decaprenyl diphosphate. dTDP-L-rhamnose + GlcNAc-pyrophosphoryldecaprenol <=> dTDP + Rhamnosyl-N-acetyl-glucosaminyl-decaprenyl diphosphate (R12077, EC 2.4.1.289). Catalysed by N-acetylglucosaminyl-diphospho-decaprenol L-rhamnosyltransferase: wbbL (AMETH_0925).
(3) Rhamnosyl-N-acetyl-glucosaminyl-decaprenyl diphosphate + UDP-alpha-D-galactofuranose <=> Glycolipid 3. UDP-alpha-D-galactofuranose + Rhamnosyl-N-acetyl-glucosaminyl-decaprenyl diphosphate <=> UDP + Glycolipid 3 (R12078, EC 2.4.1.287). Catalysed by rhamnopyranosyl-N-acetylglucosaminyl-diphospho-decaprenol beta-1,3/1,4-galactofuranosyltransferase: AMETH_0250.
(4) Glycolipid 3 <=> Glycolipid 4. UDP-alpha-D-galactofuranose + Glycolipid 3 <=> UDP + Glycolipid 4 (R12079, EC 2.4.1.287). Catalysed by rhamnopyranosyl-N-acetylglucosaminyl-diphospho-decaprenol beta-1,3/1,4-galactofuranosyltransferase: AMETH_0250.
(5) Glycolipid 4 <=> Glycolipid 5. UDP-alpha-D-galactofuranose + Glycolipid 4 <=> UDP + Glycolipid 5 (R12080, EC 2.4.1.288). Catalysed by galactofuranosylgalactofuranosylrhamnosyl-N-acetylglucosaminyl-diphospho-decaprenol beta-1,5/1,6-galactofuranosyltransferase: AMETH_0245, AMETH_5592.

[GABA (gamma-Aminobutyrate) shunt (module M00027, complete in this genome)]
(1) L-Glutamate <=> 4-Aminobutanoate. L-Glutamate <=> 4-Aminobutanoate + CO2 (R00261, EC 4.1.1.15). Catalysed by glutamate decarboxylase: gadB.
(2) 4-Aminobutanoate <=> Succinate semialdehyde. 4-Aminobutanoate + 2-Oxoglutarate <=> Succinate semialdehyde + L-Glutamate (R01648, EC 2.6.1.19). Catalysed by 4-aminobutyrate aminotransferase: gabT2 (AMETH_1921), gabT (AMETH_5712); 4-aminobutyrate aminotransferase / (S)-3-amino-2-methylpropionate transaminase / 5-aminovalerate transaminase: gabT (AMETH_2833).
(3) Succinate semialdehyde <=> Succinate. Succinate semialdehyde + NAD+ + H2O <=> Succinate + NADH + H+ (R00713, EC 1.2.1.16). Catalysed by succinate-semialdehyde dehydrogenase / glutarate-semialdehyde dehydrogenase: gabD (AMETH_0330), gabD (AMETH_3879), gabD (AMETH_4584), gabD (AMETH_4885), gabD (AMETH_5711), gabD (AMETH_6027). Alternatively: Succinate semialdehyde + NADP+ + H2O <=> Succinate + NADPH + H+ (R00714, EC 1.2.1.16, 1.2.1.79). Catalysed by succinate-semialdehyde dehydrogenase / glutarate-semialdehyde dehydrogenase: gabD.

[Adenine ribonucleotide biosynthesis, IMP => ADP,ATP (module M00049, complete in this genome)]
(1) IMP <=> N6-(1,2-Dicarboxyethyl)-AMP. GTP + IMP + L-Aspartate <=> GDP + Orthophosphate + N6-(1,2-Dicarboxyethyl)-AMP (R01135, EC 6.3.4.4). Catalysed by adenylosuccinate synthase: purA (AMETH_6846).
(2) N6-(1,2-Dicarboxyethyl)-AMP <=> AMP. N6-(1,2-Dicarboxyethyl)-AMP <=> Fumarate + AMP (R01083, EC 4.3.2.2). Catalysed by adenylosuccinate lyase: purB.
(3) AMP <=> ADP. ATP + AMP <=> 2 ADP (R00127, EC 2.7.4.3). Catalysed by adenylate kinase: adk (AMETH_0675).
(4) ADP <=> ATP. ATP + NDP <=> ADP + Nucleoside triphosphate (R00331, EC 2.7.4.6). Catalysed by nucleoside-diphosphate kinase: ndk.

[Formaldehyde assimilation, ribulose monophosphate pathway (module M00345, complete in this genome)]
(1) D-Ribulose 5-phosphate + Formaldehyde <=> D-arabino-Hex-3-ulose 6-phosphate (R05338, EC 4.1.2.43). Catalysed by 3-hexulose-6-phosphate synthase: hps (AMETH_4519), hps (AMETH_4538).
(2) D-arabino-Hex-3-ulose 6-phosphate <=> D-Fructose 6-phosphate (R05339, EC 5.3.1.27). Catalysed by 6-phospho-3-hexuloisomerase: hpi (AMETH_4517).
(3) D-Fructose 6-phosphate <=> D-Fructose 1,6-bisphosphate. Reaction R00756 (pfk), as in step 3 of module M00001.
(4) D-Fructose 1,6-bisphosphate <=> D-Glyceraldehyde 3-phosphate. Reaction R01068 (AMETH_4531, fbaA), as in step 4 of module M00001.

[Entner-Doudoroff pathway, glucose-6P => glyceraldehyde-3P + pyruvate (module M00008, complete in this genome)]
(1) beta-D-Glucose 6-phosphate <=> D-Glucono-1,5-lactone 6-phosphate. Reaction R02736 (zwf), as in step 1 of module M00004.
(2) D-Glucono-1,5-lactone 6-phosphate <=> 6-Phospho-D-gluconate. Reaction R02035 (pgl), as in step 2 of module M00004.
(3) 6-Phospho-D-gluconate <=> 2-Dehydro-3-deoxy-6-phospho-D-gluconate. 6-Phospho-D-gluconate <=> 2-Dehydro-3-deoxy-6-phospho-D-gluconate + H2O (R02036, EC 4.2.1.12). Catalysed by phosphogluconate dehydratase: edd (AMETH_5015).
(4) 2-Dehydro-3-deoxy-6-phospho-D-gluconate <=> D-Glyceraldehyde 3-phosphate + Pyruvate (R05605, EC 4.1.2.14). Catalysed by 2-dehydro-3-deoxyphosphogluconate aldolase / (4S)-4-hydroxy-2-oxoglutarate aldolase: eda (AMETH_1406), eda (AMETH_5016), eda (AMETH_5587).

[Glycine cleavage system (module M00621, complete in this genome)]
(1) Glycine + Lipoylprotein <=> [Protein]-S8-aminomethyldihydrolipoyllysine + CO2 (R03425, EC 1.4.4.2). Catalysed by glycine cleavage system P protein (glycine dehydrogenase): gcvP (AMETH_5370).
(2) [Protein]-S8-aminomethyldihydrolipoyllysine + Tetrahydrofolate <=> Dihydrolipoylprotein + 5,10-Methylenetetrahydrofolate + Ammonia (R04125, EC 2.1.2.10). Catalysed by glycine cleavage system T protein (aminomethyltransferase): gcvT (AMETH_5369).
(3) Dihydrolipoylprotein <=> Lipoylprotein. Dihydrolipoylprotein + NAD+ <=> Lipoylprotein + NADH + H+ (R03815, EC 1.8.1.4). Catalysed by dihydrolipoyl dehydrogenase: pdhD.
(4) From the substrate of step 2: Glycine + Tetrahydrofolate <=> Ammonia + 5,10-Methylenetetrahydrofolate. Glycine + Tetrahydrofolate + NAD+ <=> 5,10-Methylenetetrahydrofolate + Ammonia + CO2 + NADH + H+ (R01221, EC 1.4.1.27). Catalysed by glycine cleavage system P protein (glycine dehydrogenase): gcvP; dihydrolipoyl dehydrogenase: pdhD; glycine cleavage system T protein (aminomethyltransferase): gcvT; glycine cleavage system H protein: gcvH (AMETH_2999).

[Galactose degradation, Leloir pathway, galactose => alpha-D-glucose-1P (module M00632, complete in this genome)]
(1) D-Galactose <=> alpha-D-Galactose (R10619, EC 5.1.3.3). Catalysed by aldose 1-epimerase: galM (AMETH_6213).
(2) alpha-D-Galactose <=> alpha-D-Galactose 1-phosphate. ATP + alpha-D-Galactose <=> ADP + alpha-D-Galactose 1-phosphate (R01092, EC 2.7.1.6). Catalysed by galactokinase: galK (AMETH_4970).
(3) alpha-D-Galactose 1-phosphate + UDP-glucose <=> UDP-alpha-D-galactose + D-Glucose 1-phosphate. UDP-glucose + alpha-D-Galactose 1-phosphate <=> D-Glucose 1-phosphate + UDP-alpha-D-galactose (R00955, EC 2.7.7.12). Catalysed by UDPglucose--hexose-1-phosphate uridylyltransferase: galT (AMETH_6061).
(4) UDP-alpha-D-galactose <=> UDP-glucose. UDP-glucose <=> UDP-alpha-D-galactose (R00291, EC 5.1.3.2). Catalysed by UDP-glucose 4-epimerase: galE (AMETH_0438), galE (AMETH_0572), galE (AMETH_4971), AMETH_5527, AMETH_5606.

[Catechol ortho-cleavage, catechol => 3-oxoadipate (module M00568, complete in this genome)]
(1) Catechol <=> cis,cis-Muconate. Catechol + Oxygen <=> cis,cis-Muconate (R00817, EC 1.13.11.1). Catalysed by catechol 1,2-dioxygenase: catA (AMETH_2175).
(2) cis,cis-Muconate <=> (S)-5-Oxo-2,5-dihydrofuran-2-acetate (R06989, EC 5.5.1.1). Catalysed by muconate cycloisomerase: menC (AMETH_6116).
(3) (S)-5-Oxo-2,5-dihydrofuran-2-acetate <=> 2-Oxo-2,3-dihydrofuran-5-acetate (R06990, EC 5.3.3.4). Catalysed by muconolactone D-isomerase: catC (AMETH_2174).
(4) 2-Oxo-2,3-dihydrofuran-5-acetate <=> 3-Oxoadipate. 2-Oxo-2,3-dihydrofuran-5-acetate + H2O <=> 3-Oxoadipate (R02991, EC 3.1.1.24). Catalysed by 3-oxoadipate enol-lactonase: catD2 (AMETH_1613), AMETH_1814, pcaD (AMETH_5392).

[Leucine biosynthesis, 2-oxoisovalerate => 2-oxoisocaproate (module M00432, complete in this genome)]
(1) 3-Methyl-2-oxobutanoic acid + Acetyl-CoA <=> alpha-Isopropylmalate. alpha-Isopropylmalate + CoA <=> Acetyl-CoA + 3-Methyl-2-oxobutanoic acid + H2O (R01213, EC 2.3.3.13). Catalysed by 2-isopropylmalate synthase: leuA (AMETH_1513), leuA (AMETH_6673).
(2) alpha-Isopropylmalate => (2R,3S)-3-Isopropylmalate. alpha-Isopropylmalate <=> 2-Isopropylmaleate + H2O (R03968, EC 4.2.1.33). Catalysed by 3-isopropylmalate/(R)-2-methylmalate dehydratase large subunit: leuC (AMETH_1526), AMETH_4205; 3-isopropylmalate/(R)-2-methylmalate dehydratase small subunit: leuD (AMETH_1527). Then: (2R,3S)-3-Isopropylmalate <=> 2-Isopropylmaleate + H2O (R04001, EC 4.2.1.33). Catalysed by 3-isopropylmalate/(R)-2-methylmalate dehydratase large subunit: leuC, AMETH_4205; 3-isopropylmalate/(R)-2-methylmalate dehydratase small subunit: leuD.
(3) (2R,3S)-3-Isopropylmalate <=> 4-Methyl-2-oxopentanoate. (2R,3S)-3-Isopropylmalate + NAD+ <=> (2S)-2-Isopropyl-3-oxosuccinate + NADH + H+ (R04426, EC 1.1.1.85). Catalysed by 3-isopropylmalate dehydrogenase: leuB (AMETH_1512), ttuC (AMETH_2224), leuB (AMETH_2359). Then: 4-Methyl-2-oxopentanoate + CO2 <=> (2S)-2-Isopropyl-3-oxosuccinate (R01652). Non-enzymatic.

[dTDP-L-Rha biosynthesis, Glc-1P => dTDP-L-Rha (module M00793, complete in this genome)]
(1) D-Glucose 1-phosphate <=> dTDP-glucose. dTTP + D-Glucose 1-phosphate <=> Diphosphate + dTDP-glucose (R02328, EC 2.7.7.24). Catalysed by glucose-1-phosphate thymidylyltransferase: rfbA (AMETH_0546).
(2) dTDP-glucose <=> dTDP-4-oxo-6-deoxy-D-glucose. dTDP-glucose <=> dTDP-4-oxo-6-deoxy-D-glucose + H2O (R06513, EC 4.2.1.46). Catalysed by dTDP-glucose 4,6-dehydratase: rfbB (AMETH_0916), rfbB (AMETH_2573).
(3) dTDP-4-oxo-6-deoxy-D-glucose <=> dTDP-4-dehydro-beta-L-rhamnose (R06514, EC 5.1.3.13). Catalysed by dTDP-4-dehydrorhamnose 3,5-epimerase: rfbC (AMETH_0514).
(4) dTDP-4-dehydro-beta-L-rhamnose <=> dTDP-L-rhamnose. dTDP-L-rhamnose + NADP+ <=> dTDP-4-dehydro-beta-L-rhamnose + NADPH + H+ (R02777, EC 1.1.1.133). Catalysed by dTDP-4-dehydrorhamnose reductase: rfbD (AMETH_0917).

[Lipoic acid biosynthesis, plants and bacteria, octanoyl-ACP => dihydrolipoyl-E2/H (module M00881, complete in this genome)]
(1) Octanoyl-[acp] <=> [Lipoyl-carrier protein E2]-N6-octanoyl-L-lysine. Octanoyl-[acp] + Lipoyl-carrier protein E2 <=> [Lipoyl-carrier protein E2]-N6-octanoyl-L-lysine + Acyl-carrier protein (R12427, EC 2.3.1.181). Catalysed by lipoyl(octanoyl) transferase: lipB (AMETH_5147).
(2) [Lipoyl-carrier protein E2]-N6-octanoyl-L-lysine <=> Enzyme N6-(dihydrolipoyl)lysine. [Lipoyl-carrier protein E2]-N6-octanoyl-L-lysine + [Fe-S] cluster scaffold protein carrying a [4Fe-4S]2+ cluster + 2 S-Adenosyl-L-methionine + 2 Reduced [2Fe-2S] ferredoxin + 8 H+ <=> Enzyme N6-(dihydrolipoyl)lysine + [Fe-S] cluster scaffold protein + 2 Hydrogen sulfide + 4 Fe2+ + 2 L-Methionine + 2 5'-Deoxyadenosine + 2 Oxidized [2Fe-2S] ferredoxin (R12423, EC 2.8.1.8). Catalysed by lipoyl synthase: lipA (AMETH_5152).
(3) From the substrate of step 1: Octanoyl-[acp] <=> [Glycine cleavage system H]-N6-octanoyl-L-lysine. Octanoyl-[acp] + Glycine cleavage system H <=> [Glycine cleavage system H]-N6-octanoyl-L-lysine + Acyl-carrier protein (R12428, EC 2.3.1.181). Catalysed by lipoyl(octanoyl) transferase: lipB.
(4) [Glycine cleavage system H]-N6-octanoyl-L-lysine <=> Dihydrolipoylprotein. [Glycine cleavage system H]-N6-octanoyl-L-lysine + [Fe-S] cluster scaffold protein carrying a [4Fe-4S]2+ cluster + 2 S-Adenosyl-L-methionine + 2 Reduced [2Fe-2S] ferredoxin + 8 H+ <=> Dihydrolipoylprotein + [Fe-S] cluster scaffold protein + 2 Hydrogen sulfide + 4 Fe2+ + 2 L-Methionine + 2 5'-Deoxyadenosine + 2 Oxidized [2Fe-2S] ferredoxin (R12424, EC 2.8.1.8). Catalysed by lipoyl synthase: lipA.

[Proline metabolism (module M00972, complete in this genome)]
(1) L-Ornithine <=> L-Glutamate 5-semialdehyde. L-Ornithine + 2-Oxoglutarate <=> L-Glutamate 5-semialdehyde + L-Glutamate (R00667, EC 2.6.1.13). Catalysed by ornithine--oxo-acid transaminase: rocD (AMETH_4723).
(2) L-Glutamate 5-semialdehyde <=> (S)-1-Pyrroline-5-carboxylate. L-Glutamate 5-semialdehyde <=> (S)-1-Pyrroline-5-carboxylate + H2O (R03314). Non-enzymatic.
(3) (S)-1-Pyrroline-5-carboxylate <=> L-Proline. L-Proline + NAD+ <=> (S)-1-Pyrroline-5-carboxylate + NADH + H+ (R01248, EC 1.5.1.2). Catalysed by pyrroline-5-carboxylate reductase: proC (AMETH_0435), AMETH_3617. Alternatively: L-Proline + NADP+ <=> (S)-1-Pyrroline-5-carboxylate + NADPH + H+ (R01251, EC 1.5.1.2). Catalysed by pyrroline-5-carboxylate reductase: proC, AMETH_3617.
(4) L-Proline <=> (S)-1-Pyrroline-5-carboxylate. L-Proline + Quinone <=> (S)-1-Pyrroline-5-carboxylate + Hydroquinone (R01253, EC 1.5.5.2). Catalysed by proline dehydrogenase: putA (AMETH_0433), putA (AMETH_2751).

[Serine biosynthesis, glycerate-3P => serine (module M00020, complete in this genome)]
(1) 3-Phospho-D-glycerate <=> 3-Phosphonooxypyruvate. 3-Phospho-D-glycerate + NAD+ <=> 3-Phosphonooxypyruvate + NADH + H+ (R01513, EC 1.1.1.95). Catalysed by D-3-phosphoglycerate dehydrogenase / 2-oxoglutarate reductase: serA (AMETH_1510), serA (AMETH_6523).
(2) 3-Phosphonooxypyruvate <=> O-Phospho-L-serine. O-Phospho-L-serine + 2-Oxoglutarate <=> 3-Phosphonooxypyruvate + L-Glutamate (R04173, EC 2.6.1.52). Catalysed by phosphoserine aminotransferase: serC (AMETH_6233).
(3) O-Phospho-L-serine <=> L-Serine. O-Phospho-L-serine + H2O <=> L-Serine + Orthophosphate (R00582, EC 3.1.3.3). Catalysed by phosphoserine phosphatase: serB (AMETH_1401), AMETH_4642.

[C10-C20 isoprenoid biosynthesis, bacteria (module M00364, complete in this genome)]
(1) Dimethylallyl diphosphate + Isopentenyl diphosphate <=> Geranyl diphosphate. Dimethylallyl diphosphate + Isopentenyl diphosphate <=> Diphosphate + Geranyl diphosphate (R01658, EC 2.5.1.1). Catalysed by geranylgeranyl diphosphate synthase, type I: AMETH_4078, AMETH_5049.
(2) Geranyl diphosphate + Isopentenyl diphosphate <=> trans,trans-Farnesyl diphosphate. Geranyl diphosphate + Isopentenyl diphosphate <=> Diphosphate + trans,trans-Farnesyl diphosphate (R02003, EC 2.5.1.10). Catalysed by geranylgeranyl diphosphate synthase, type I: AMETH_4078, AMETH_5049.
(3) trans,trans-Farnesyl diphosphate + Isopentenyl diphosphate <=> Geranylgeranyl diphosphate. trans,trans-Farnesyl diphosphate + Isopentenyl diphosphate <=> Diphosphate + Geranylgeranyl diphosphate (R02061, EC 2.5.1.29). Catalysed by geranylgeranyl diphosphate synthase, type I: AMETH_4078, AMETH_5049.

[Polyamine biosynthesis, arginine => ornithine => putrescine (module M00134, complete in this genome)]
(1) L-Arginine <=> L-Ornithine. L-Arginine + H2O <=> L-Ornithine + Urea (R00551, EC 3.5.3.1). Catalysed by arginase: rocF (AMETH_1553). Alternatively: Reaction R13308 (AMETH_0505), as in step 6 of module M00978.
(2) L-Ornithine <=> Putrescine. L-Ornithine <=> Putrescine + CO2 (R00670, EC 4.1.1.17). Catalysed by ornithine decarboxylase: speC (AMETH_4873).

[Proline biosynthesis, glutamate => proline (module M00015, complete in this genome)]
(1) L-Glutamate <=> L-Glutamyl 5-phosphate. ATP + L-Glutamate <=> ADP + L-Glutamyl 5-phosphate (R00239, EC 2.7.2.11). Catalysed by glutamate 5-kinase: proB (AMETH_1780).
(2) L-Glutamyl 5-phosphate <=> L-Glutamate 5-semialdehyde. L-Glutamate 5-semialdehyde + Orthophosphate + NADP+ <=> L-Glutamyl 5-phosphate + NADPH + H+ (R03313, EC 1.2.1.41). Catalysed by glutamate-5-semialdehyde dehydrogenase: proA (AMETH_5556).
(3) L-Glutamate 5-semialdehyde <=> (S)-1-Pyrroline-5-carboxylate. L-Glutamate 5-semialdehyde <=> (S)-1-Pyrroline-5-carboxylate + H2O (R03314). Non-enzymatic.
(4) (S)-1-Pyrroline-5-carboxylate <=> L-Proline. Reaction R01251 (proC, AMETH_3617), as in step 3 of module M00972.

[Propanoyl-CoA metabolism, propanoyl-CoA => succinyl-CoA (module M00741, complete in this genome)]
(1) Propanoyl-CoA <=> (S)-Methylmalonyl-CoA. ATP + Propanoyl-CoA + HCO3- <=> ADP + Orthophosphate + (S)-Methylmalonyl-CoA (R01859, EC 6.4.1.3). Catalysed by acetyl-CoA/propionyl-CoA/long-chain acyl-CoA carboxylase, biotin carboxylase, biotin carboxyl carrier protein: AMETH_0868; propionyl-CoA/long-chain acyl-CoA carboxylase carboxyl transferase subunit: pccB (AMETH_0878); acyl-CoA carboxylase epsilon subunit: AMETH_0877.
(2) (S)-Methylmalonyl-CoA <=> (R)-Methylmalonyl-CoA. (R)-Methylmalonyl-CoA <=> (S)-Methylmalonyl-CoA (R02765, EC 5.1.99.1). Catalysed by methylmalonyl-CoA/ethylmalonyl-CoA epimerase: mce (AMETH_5549).
(3) (R)-Methylmalonyl-CoA <=> Succinyl-CoA (R00833, EC 5.4.99.2). Catalysed by methylmalonyl-CoA mutase: mutA (AMETH_0851), mutB (AMETH_0852).

[Betaine biosynthesis, choline => betaine (module M00555, complete in this genome)]
(1) Choline <=> Betaine aldehyde. Choline + Acceptor <=> Betaine aldehyde + Reduced acceptor (R01025, EC 1.1.99.1). Catalysed by choline dehydrogenase: betA (AMETH_4499).
(2) Betaine aldehyde <=> Betaine. Betaine aldehyde + NAD+ + H2O <=> Betaine + NADH + 2 H+ (R02565, EC 1.2.1.8). Catalysed by betaine-aldehyde dehydrogenase: betB (AMETH_1080), betB (AMETH_4497). Alternatively: Betaine aldehyde + NADP+ + H2O <=> Betaine + NADPH + 2 H+ (R02566, EC 1.2.1.8). Catalysed by betaine-aldehyde dehydrogenase: betB.

[Pyruvate oxidation, pyruvate => acetyl-CoA (module M00307, complete in this genome)]
(1) Pyruvate + Thiamin diphosphate => 2-(alpha-Hydroxyethyl)thiamine diphosphate. Pyruvate + Thiamin diphosphate <=> 2-(alpha-Hydroxyethyl)thiamine diphosphate + CO2 (R00014, EC 1.2.4.1, 2.2.1.6). Catalysed by pyruvate dehydrogenase E1 component: aceE (AMETH_2324), aceE (AMETH_5177); acetolactate synthase I/II/III large subunit: ilvB, AMETH_6710; acetolactate synthase I/III small subunit: ilvH.
(2) 2-(alpha-Hydroxyethyl)thiamine diphosphate + Enzyme N6-(lipoyl)lysine <=> [Dihydrolipoyllysine-residue acetyltransferase] S-acetyldihydrolipoyllysine + Thiamin diphosphate (R03270, EC 1.2.4.1). Catalysed by pyruvate dehydrogenase E1 component: aceE.
(3) [Dihydrolipoyllysine-residue acetyltransferase] S-acetyldihydrolipoyllysine => Acetyl-CoA + Enzyme N6-(dihydrolipoyl)lysine. Acetyl-CoA + Enzyme N6-(dihydrolipoyl)lysine <=> CoA + [Dihydrolipoyllysine-residue acetyltransferase] S-acetyldihydrolipoyllysine (R02569, EC 2.3.1.12). Catalysed by pyruvate dehydrogenase E2 component (dihydrolipoyllysine-residue acetyltransferase): pdhC (AMETH_2385), sucB (AMETH_5143).
Alternative to steps 1-3: Pyruvate <=> Acetyl-CoA. Pyruvate + CoA + NAD+ <=> Acetyl-CoA + CO2 + NADH + H+ (R00209, EC 1.2.1.104). Catalysed by pyruvate dehydrogenase E1 component: aceE; dihydrolipoyl dehydrogenase: pdhD; pyruvate dehydrogenase E2 component (dihydrolipoyllysine-residue acetyltransferase): pdhC, sucB. Alternatively: 2 Reduced ferredoxin + Acetyl-CoA + CO2 + 2 H+ <=> 2 Oxidized ferredoxin + Pyruvate + CoA (R01196, EC 1.2.7.11). Catalysed by 2-oxoglutarate/2-oxoacid ferredoxin oxidoreductase subunit alpha: korA; 2-oxoglutarate/2-oxoacid ferredoxin oxidoreductase subunit beta: korB.
(4) Enzyme N6-(dihydrolipoyl)lysine <=> Enzyme N6-(lipoyl)lysine. Reaction R07618 (pdhD), as in step 6 of module M00009.

[Phosphatidylcholine (PC) biosynthesis, PE => PC (module M00091, complete in this genome)]
(1) Phosphatidylethanolamine <=> Phosphatidyl-N-methylethanolamine. S-Adenosyl-L-methionine + Phosphatidylethanolamine <=> S-Adenosyl-L-homocysteine + Phosphatidyl-N-methylethanolamine (R02056, EC 2.1.1.17). Catalysed by phosphatidylethanolamine/phosphatidyl-N-methylethanolamine N-methyltransferase: AMETH_5955.
(2) Phosphatidyl-N-methylethanolamine <=> Phosphatidyl-N-dimethylethanolamine. S-Adenosyl-L-methionine + Phosphatidyl-N-methylethanolamine <=> S-Adenosyl-L-homocysteine + Phosphatidyl-N-dimethylethanolamine (R03424, EC 2.1.1.71). Catalysed by phosphatidylethanolamine/phosphatidyl-N-methylethanolamine N-methyltransferase: AMETH_5955.
(3) Phosphatidyl-N-dimethylethanolamine <=> Phosphatidylcholine. S-Adenosyl-L-methionine + Phosphatidyl-N-dimethylethanolamine <=> S-Adenosyl-L-homocysteine + Phosphatidylcholine (R01320, EC 2.1.1.71). Catalysed by phosphatidylethanolamine/phosphatidyl-N-methylethanolamine N-methyltransferase: AMETH_5955.

[Phosphatidylethanolamine (PE) biosynthesis, PA => PS => PE (module M00093, complete in this genome)]
(1) Phosphatidate <=> CDP-diacylglycerol. CTP + Phosphatidate <=> Diphosphate + CDP-diacylglycerol (R01799, EC 2.7.7.41). Catalysed by phosphatidate cytidylyltransferase: cdsA (AMETH_1644).
(2) CDP-diacylglycerol <=> Phosphatidylserine. CDP-diacylglycerol + L-Serine <=> CMP + Phosphatidylserine (R01800, EC 2.7.8.8). Catalysed by CDP-diacylglycerol---serine O-phosphatidyltransferase: pssA (AMETH_6429).
(3) Phosphatidylserine <=> Phosphatidylethanolamine. Phosphatidylserine <=> Phosphatidylethanolamine + CO2 (R02055, EC 4.1.1.65). Catalysed by phosphatidylserine decarboxylase: psd (AMETH_6428).

[Glycogen biosynthesis, glucose-1P => glycogen/starch (module M00854, complete in this genome)]
(1) D-Glucose 1-phosphate <=> UDP-glucose. UTP + D-Glucose 1-phosphate <=> Diphosphate + UDP-glucose (R00289, EC 2.7.7.9). Catalysed by UTP--glucose-1-phosphate uridylyltransferase: galU (AMETH_6053).
(2) UDP-glucose <=> Amylose. UDP-glucose + Amylose <=> UDP + Amylose (R00292, EC 2.4.1.11). Catalysed by glycogen synthase: AMETH_1453.
(3) From the substrate of step 1: D-Glucose 1-phosphate <=> ADP-glucose. Reaction R00948. No gene is listed for this step.
(4) ADP-glucose <=> Amylose. Reaction R02421. No gene is listed for this step.
(5) Amylose <=> Starch (R02110, EC 2.4.1.18). Catalysed by 1,4-alpha-glucan branching enzyme: glgB (AMETH_2756); 1,4-alpha-glucan branching enzyme: AMETH_1454.

[GDP-Man biosynthesis, Fru-6P => GDP-Man (module M01000, complete in this genome)]
(1) D-Fructose 6-phosphate <=> D-Mannose 6-phosphate. D-Mannose 6-phosphate <=> D-Fructose 6-phosphate (R00772, EC 5.3.1.8). Catalysed by mannose-6-phosphate isomerase: manA (AMETH_5540), manA (AMETH_5806).
